adenine and adenosine salvage III in an organism or community that the file does not name
Subsystem of GCA_900106755.1 (dienerlab/2026_strain_course), a genome-scale metabolic model of an organism or community that the file does not name. It holds 20 reactions and 4 genes.

reaction | equation | compartment | EC | gene rule | PMID
Adenosine aminohydrolase | H+ + H2O + Adenosine → NH3 + Inosine | cytosol | 3.5.4.4 | FNNN01000014_1_108 | -
inosine:phosphate alpha-D-ribosyltransferase | Phosphate + Inosine ⇌ Ribose 1-phosphate + HYXN | cytosol | 2.4.2.1 | FNNN01000014_1_108 or FNNN01000041_1_10 | -
IMP:diphosphate phospho-D-ribosyltransferase | PRPP + HYXN → H+ + PPi + IMP | cytosol | 2.4.2.8 | - | -
Deoxyinosine:orthophosphate ribosyltransferase | Phosphate + Deoxyinosine ⇌ HYXN + deoxyribose-1-phosphate | cytosol | 2.4.2.1 | FNNN01000014_1_108 or FNNN01000041_1_10 | -
Deoxyguanosine:orthophosphate ribosyltransferase | Phosphate + Deoxyguanosine ⇌ Guanine + deoxyribose-1-phosphate | cytosol | 2.4.2.1 | FNNN01000014_1_108 or FNNN01000041_1_10 | -
GMP:diphosphate 5-phospho-alpha-D-ribosyltransferase | PRPP + Guanine → H+ + PPi + GMP | cytosol | 2.4.2.22 | FNNN01000010_1_40 | -
guanosine:phosphate alpha-D-ribosyltransferase | Phosphate + Guanosine ⇌ Ribose 1-phosphate + Guanine | cytosol | 2.4.2.1 | FNNN01000014_1_108 or FNNN01000041_1_10 | -
Adenosine:phosphate alpha-D-ribosyltransferase | Phosphate + Adenosine ⇌ Adenine + Ribose 1-phosphate | cytosol | 2.4.2.1 | FNNN01000014_1_108 or FNNN01000041_1_10 | -
AMP:diphosphate phospho-D-ribosyltransferase | PRPP + Adenine → H+ + AMP + PPi | cytosol | 2.4.2.7 | FNNN01000010_1_40 | -
Deoxyadenosine:orthophosphate ribosyltransferase | Phosphate + Deoxyadenosine ⇌ Adenine + deoxyribose-1-phosphate | cytosol | 2.4.2.1 | FNNN01000014_1_108 or FNNN01000041_1_10 | -
deoxyuridine:orthophosphate 2-deoxy-D-ribosyltransferase | Phosphate + Deoxyuridine ⇌ Uracil + deoxyribose-1-phosphate | cytosol | 2.4.2.1 | FNNN01000014_1_108 or FNNN01000041_1_10 | -
purine-nucleoside:phosphate ribosyltransferase | Phosphate + Nebularine ⇌ Ribose 1-phosphate + Purine | cytosol | 2.4.2.1 | FNNN01000014_1_108 or FNNN01000041_1_10 | -
N-Ribosylnicotinamide:orthophosphate ribosyltransferase | Phosphate + N-Ribosylnicotinamide → H+ + Ribose 1-phosphate + Nicotinamide | cytosol | 2.4.2.1 | FNNN01000014_1_108 or FNNN01000041_1_10 | -
Nicotinate D-ribonucleoside:orthophosphate ribosyltransferase | Phosphate + Nicotinate D-ribonucleoside → H+ + Ribose 1-phosphate + Niacin | cytosol | 2.4.2.1 | FNNN01000014_1_108 or FNNN01000041_1_10 | -
Xanthosine:orthophosphate ribosyltransferase | Phosphate + Xanthosine → Ribose 1-phosphate + XAN | cytosol | 2.4.2.1 | FNNN01000014_1_108 or FNNN01000041_1_10 | -
XMP:pyrophosphate phosphoribosyltransferase | PRPP + XAN → H+ + PPi + XMP | cytosol | 2.4.2.22 | FNNN01000021_1_10 | -
Deoxyadenosine aminohydrolase | H+ + H2O + Deoxyadenosine → NH3 + Deoxyinosine | cytosol | 3.5.4.4 | FNNN01000014_1_108 | -
6-thioinosine 5'-monophosphate:diphosphate phospho-D-ribosyltransferase | PRPP + Mercaptopurine ⇌ PPi + 6-Thioinosine 5'-monophosphate | cytosol | 2.4.2.8 | - | -
6-methylthiopurine 5'-monophosphate ribonucleotide:diphosphate phospho-D-ribosyltransferase | PRPP + 6-Methylmercaptopurine → PPi + 6-Methylthioinosine-5'-monophosphate | cytosol | 2.4.2.8 | - | -
6-thioguanosine monophosphate:diphosphate phospho-D-ribosyltransferase | PRPP + Thioguanine ⇌ PPi + 6-Thioguanosine monophosphate | cytosol | 2.4.2.8 | - | -